L-Cysteine Degradation (SMP0501447)

Organism: Parabacteroides sp. 20_3
Category: Metabolite Pathway / Metabolic
Propagated by homology from SMP0002122

Summary:
The degradation of cysteine starts with L-cysteine reacting with l-cysteine desulfhydrase resulting in the release of a hydrogen sulfide, a hydrogen ion and a a 2-aminoprop-2-enoate. The latter compound in turn reacts spontaneously to form a 2-iminopropanoate. This compound in turn reacts spontaneously with water and a hydrogen ion resulting in the release of ammonium and pyruvate.